A KEGG organism pathway
Organism: Escherichia coli B C3029 (Prokaryotes > Bacteria > Enterobacteria > Escherichia)
Genes are placed on KEGG's reference pathway by orthology. The organism may not use every step.

Reaction sequence 1
Step 1: D-Fructose 6-phosphate => D-Glucosamine 6-phosphate. L-Glutamine + D-Fructose 6-phosphate <=> L-Glutamate + D-Glucosamine 6-phosphate (R00768, EC 2.6.1.16). Catalysed by glutamine---fructose-6-phosphate transaminase (isomerizing): C3029_00140.
Step 2: D-Glucosamine 6-phosphate <=> alpha-D-Glucosamine 1-phosphate. alpha-D-Glucosamine 1-phosphate <=> D-Glucosamine 6-phosphate (R02060, EC 5.4.2.10). Catalysed by phosphoglucosamine mutase: glmM (C3029_19890).
Step 3: alpha-D-Glucosamine 1-phosphate => N-Acetyl-alpha-D-glucosamine 1-phosphate. Acetyl-CoA + alpha-D-Glucosamine 1-phosphate <=> CoA + N-Acetyl-alpha-D-glucosamine 1-phosphate (R05332, EC 2.3.1.157). Catalysed by bifunctional UDP-N-acetylglucosamine pyrophosphorylase / glucosamine-1-phosphate N-acetyltransferase: glmU (C3029_00145).
Step 4: N-Acetyl-alpha-D-glucosamine 1-phosphate => UDP-N-acetyl-alpha-D-glucosamine. UTP + N-Acetyl-alpha-D-glucosamine 1-phosphate <=> Diphosphate + UDP-N-acetyl-alpha-D-glucosamine (R00416, EC 2.7.7.23). Catalysed by bifunctional UDP-N-acetylglucosamine pyrophosphorylase / glucosamine-1-phosphate N-acetyltransferase: glmU.
Step 5: UDP-N-acetyl-alpha-D-glucosamine => UDP-N-acetyl-3-(1-carboxyvinyl)-D-glucosamine. Phosphoenolpyruvate + UDP-N-acetyl-alpha-D-glucosamine <=> UDP-N-acetyl-3-(1-carboxyvinyl)-D-glucosamine + Orthophosphate (R00660, EC 2.5.1.7). Catalysed by UDP-N-acetylglucosamine 1-carboxyvinyltransferase: C3029_19955.
Step 6: UDP-N-acetyl-3-(1-carboxyvinyl)-D-glucosamine => UDP-N-acetylmuramate. UDP-N-acetylmuramate + NAD+ <=> UDP-N-acetyl-3-(1-carboxyvinyl)-D-glucosamine + NADH + H+ (R03191, EC 1.3.1.98). Catalysed by UDP-N-acetylmuramate dehydrogenase: murB (C3029_01490). Alternatively: UDP-N-acetylmuramate + NADP+ <=> UDP-N-acetyl-3-(1-carboxyvinyl)-D-glucosamine + NADPH + H+ (R03192, EC 1.3.1.98). Catalysed by UDP-N-acetylmuramate dehydrogenase: murB.

Reaction sequence 2
Step 1: alpha-D-Glucose => alpha-D-Glucose 6-phosphate. ATP + alpha-D-Glucose <=> ADP + alpha-D-Glucose 6-phosphate (R01786, EC 2.7.1.2). Catalysed by glucokinase: glk (C3029_16060).
Step 2: alpha-D-Glucose 6-phosphate <=> D-Glucose 1-phosphate. D-Glucose 1-phosphate <=> alpha-D-Glucose 6-phosphate (R00959, EC 5.4.2.2). Catalysed by phosphoglucomutase: C3029_07055.
Step 3: D-Glucose 1-phosphate <=> UDP-glucose. UTP + D-Glucose 1-phosphate <=> Diphosphate + UDP-glucose (R00289, EC 2.7.7.9). Catalysed by UTP--glucose-1-phosphate uridylyltransferase: C3029_10590, C3029_14380.

Reaction sequence 3
Step 1: D-Fructose 6-phosphate <=> D-Mannose 6-phosphate. D-Mannose 6-phosphate <=> D-Fructose 6-phosphate (R00772, EC 5.3.1.8). Catalysed by mannose-6-phosphate isomerase: C3029_12415.
Step 2: D-Mannose 6-phosphate <=> D-Mannose 1-phosphate (R01818, EC 5.4.2.8). Catalysed by phosphomannomutase: C3029_14305, C3029_14410.
Step 3: D-Mannose 1-phosphate <=> GDP-mannose. GTP + D-Mannose 1-phosphate <=> Diphosphate + GDP-mannose (R00885, EC 2.7.7.13). Catalysed by mannose-1-phosphate guanylyltransferase: C3029_14310, cpsB (C3029_14415).

Further reactions
* 1,6-Anhydro-N-acetyl-beta-muramate => N-Acetylmuramic acid 6-phosphate. ATP + 1,6-Anhydro-N-acetyl-beta-muramate + H2O <=> ADP + N-Acetylmuramic acid 6-phosphate (R12755, EC 2.7.1.170). Catalysed by anhydro-N-acetylmuramic acid kinase: anmK (C3029_12560).
* UDP-glucose => UDP-glucuronate. UDP-glucose + H2O + 2 NAD+ <=> UDP-glucuronate + 2 NADH + 2 H+ (R00286, EC 1.1.1.22). Catalysed by UDPglucose 6-dehydrogenase: C3029_14295.
* D-Glucosamine 6-phosphate => D-Fructose 6-phosphate. D-Glucosamine 6-phosphate + H2O <=> D-Fructose 6-phosphate + Ammonia (R00765, EC 3.5.99.6). Catalysed by glucosamine-6-phosphate deaminase: nagB (C3029_06995).
* UDP-N-acetyl-alpha-D-glucosamine <=> UDP-N-acetyl-D-mannosamine (R00420, EC 5.1.3.14). Catalysed by UDP-N-acetylglucosamine 2-epimerase (non-hydrolysing): C3029_00430.
* Chitin => N-Acetyl-D-glucosamine. Chitin + H2O <=> N-Acetyl-D-glucosamine + Chitin (R01206, EC 3.2.1.14). Catalysed by bifunctional chitinase/lysozyme: C3029_20690.
* N-Acetyl-D-mannosamine => N-Acetyl-D-mannosamine 6-phosphate. ATP + N-Acetyl-D-mannosamine <=> ADP + N-Acetyl-D-mannosamine 6-phosphate (R02705, EC 2.7.1.60). Catalysed by N-acylmannosamine kinase: C3029_20095.
* N-Acetyl-D-mannosamine 6-phosphate <=> N-Acetyl-D-glucosamine 6-phosphate. N-Acetyl-D-glucosamine 6-phosphate <=> N-Acetyl-D-mannosamine 6-phosphate (R02087, EC 5.1.3.9). Catalysed by N-acylglucosamine-6-phosphate 2-epimerase: C3029_20100.
* N-Acetyl-D-glucosamine 6-phosphate => D-Glucosamine 6-phosphate. N-Acetyl-D-glucosamine 6-phosphate + H2O <=> D-Glucosamine 6-phosphate + Acetate (R02059, EC 3.5.1.25). Catalysed by N-acetylglucosamine-6-phosphate deacetylase: nagA (C3029_06990).
* N-Acetyl-D-glucosamine => N-Acetyl-D-glucosamine 6-phosphate. Protein N(pi)-phospho-L-histidine + N-Acetyl-D-glucosamine <=> Protein histidine + N-Acetyl-D-glucosamine 6-phosphate (R05199, EC 2.7.1.193). Catalysed by sugar PTS system EIIA component: C3029_16190; N-acetylglucosamine PTS system EIICBA or EIICB component: C3029_07000.
* Chitin => Chitobiose. Chitin + H2O <=> Chitobiose + Chitin (R02334, EC 3.2.1.14). Catalysed by bifunctional chitinase/lysozyme: C3029_20690.
* Chitobiose => N-Acetyl-D-glucosamine. Chitobiose + H2O <=> 2 N-Acetyl-D-glucosamine (R00022, EC 3.2.1.52). Catalysed by beta-N-acetylhexosaminidase: C3029_09990.
* N-Acetylmuramic acid 6-phosphate <=> N-Acetyl-D-glucosamine 6-phosphate. (R)-Lactate + N-Acetyl-D-glucosamine 6-phosphate <=> N-Acetylmuramic acid 6-phosphate + H2O (R08555, EC 4.2.1.126). Catalysed by N-acetylmuramic acid 6-phosphate etherase: C3029_16245.
* N-Acetylmuramate => N-Acetylmuramic acid 6-phosphate. N-Acetylmuramate + Protein N(pi)-phospho-L-histidine <=> N-Acetylmuramic acid 6-phosphate + Protein histidine (R08559, EC 2.7.1.192). Catalysed by sugar PTS system EIIA component: C3029_16190; N-acetylmuramic acid PTS system EIICB component: murP (C3029_16250).
* alpha-D-Glucose 6-phosphate <=> beta-D-Fructose 6-phosphate (R02740, EC 5.3.1.9). Catalysed by glucose-6-phosphate isomerase: pgi (C3029_01760).
* alpha-D-Glucose 6-phosphate <=> D-Fructose 6-phosphate (R13199, EC 5.3.1.9). Catalysed by glucose-6-phosphate isomerase: pgi.
* D-Glucose 1-phosphate <=> ADP-glucose. ATP + D-Glucose 1-phosphate <=> Diphosphate + ADP-glucose (R00948, EC 2.7.7.27). Catalysed by glucose-1-phosphate adenylyltransferase: glgC (C3029_21175).
* D-Glucose 1-phosphate => dTDP-glucose. dTTP + D-Glucose 1-phosphate <=> Diphosphate + dTDP-glucose (R02328, EC 2.7.7.24). Catalysed by glucose-1-phosphate thymidylyltransferase: C3029_00445, C3029_14365.
* D-Mannose => D-Mannose 6-phosphate. Protein N(pi)-phospho-L-histidine + D-Mannose <=> Protein histidine + D-Mannose 6-phosphate (R02630, EC 2.7.1.191). Catalysed by mannose PTS system EIIAB component: C3029_13515; mannose PTS system EIIC component: C3029_13520; mannose PTS system EIID component: C3029_13525.
* D-Fructose => D-Fructose 6-phosphate. ATP + D-Fructose <=> ADP + D-Fructose 6-phosphate (R00760, EC 2.7.1.4). Catalysed by fructokinase: C3029_05550.
* D-Glucose => alpha-D-Glucose 6-phosphate. Protein N(pi)-phospho-L-histidine + D-Glucose <=> Protein histidine + alpha-D-Glucose 6-phosphate (R02738, EC 2.7.1.199). Catalysed by sugar PTS system EIIA component: C3029_16190; glucose PTS system EIICB or EIICBA component: C3029_09960; maltose/glucose PTS system EIICB component: C3029_12455.
* N-Acetyl-D-galactosamine => N-Acetyl-D-galactosamine 6-phosphate. N-Acetyl-D-galactosamine + Protein N(pi)-phospho-L-histidine <=> N-Acetyl-D-galactosamine 6-phosphate + Protein histidine (R08366, EC 2.7.1.-). Catalysed by N-acetylgalactosamine PTS system EIIA component: C3029_19675; N-acetylgalactosamine PTS system EIIB component: C3029_19660; N-acetylgalactosamine PTS system EIIC component: C3029_19665; N-acetylgalactosamine PTS system EIID component: C3029_19670.
* N-Acetyl-D-galactosamine 6-phosphate => D-Galactosamine 6-phosphate. N-Acetyl-D-galactosamine 6-phosphate + H2O <=> D-Galactosamine 6-phosphate + Acetate (R05168, EC 3.5.1.-). Catalysed by N-acetylgalactosamine-6-phosphate deacetylase: C3029_19680.
* D-Galactosamine => D-Galactosamine 6-phosphate. D-Galactosamine + Protein N(pi)-phospho-L-histidine <=> D-Galactosamine 6-phosphate + Protein histidine (R08367, EC 2.7.1.-). Catalysed by N-acetylgalactosamine PTS system EIIA component: C3029_19675; galactosamine PTS system EIIB component: C3029_19695; galactosamine PTS system EIIC component: C3029_19700; galactosamine PTS system EIID component: C3029_19705.

Compounds on the reference map, across all species
UDP-glucose; D-Glucose; UDP-N-acetyl-alpha-D-glucosamine; UDP-alpha-D-galactose; D-Fructose 6-phosphate; D-Fructose; GDP-mannose; D-Glucose 1-phosphate; CMP-N-acetylneuraminate; N-Acetyl-D-glucosamine; D-Mannose; UDP-glucuronate; D-Xylose; UDP-D-xylose; D-Glucuronate; UDP-N-acetyl-D-galactosamine; D-Arabinose; L-Arabinose; alpha-D-Glucose; N-Acetylneuraminate; D-Mannose 6-phosphate; GDP-L-fucose; D-Glucosamine; D-Galacturonate; D-Glucosamine 6-phosphate; N-Acetyl-D-glucosamine 6-phosphate; GDP-glucose; alpha-D-Galactose 1-phosphate; Chitin; ADP-glucose; CDP-glucose; UDP-D-galacturonate; D-Mannose 1-phosphate; N-Acetyl-D-mannosamine; alpha-D-Glucose 6-phosphate; Pectin; Chitosan; UDP-L-arabinose; GDP-D-mannuronate; alpha-D-Galactose; Ferricytochrome b5; Ferrocytochrome b5; L-Fucose; UDP-N-acetylmuramate; N-Acetyl-D-galactosamine; UDP-N-acetyl-D-mannosamine; CDP-4-dehydro-6-deoxy-D-glucose; GDP-4-dehydro-6-deoxy-D-mannose; UDP-apiose; Chitobiose; CDP-abequose; UDP-L-rhamnose; GDP-L-galactose; 1,4-beta-D-Xylan; Arabinan; N-Acetylmuramate; GDP-6-deoxy-D-talose; L-Fucose 1-phosphate; GDP-6-deoxy-D-mannose; N-Glycoloyl-neuraminate; CDP-3,6-dideoxy-D-glucose; CDP-3,6-dideoxy-D-mannose; CMP-N-glycoloylneuraminate; UDP-alpha-D-galactofuranose; beta-L-Arabinose 1-phosphate; 1-Phospho-alpha-D-galacturonate; UDP-4-dehydro-6-deoxy-D-glucose; N-Acetyl-D-mannosamine 6-phosphate; CDP-4-dehydro-3,6-dideoxy-D-glucose; N-Acetyl-alpha-D-glucosamine 1-phosphate; UDP-N-acetyl-2-amino-2-deoxy-D-glucuronate; UDP-2-acetamido-4-dehydro-2,6-dideoxyglucose; UDP-2-acetamido-4-amino-2,4,6-trideoxy-alpha-D-glucose; UDP-N-acetyl-3-(1-carboxyvinyl)-D-glucosamine; D-Glucuronate 1-phosphate; D-Glucosaminide; alpha-D-Glucosamine 1-phosphate; UDP-N-acetyl-D-mannosaminouronate; N-Acetylneuraminate 9-phosphate; D-Galactosamine 6-phosphate; UDP-6-sulfoquinovose; UDP-N-acetyl-D-galactosaminuronic acid; GDP-L-gulose; UDP-L-Ara4N; UDP-L-Ara4FN; UDP-L-Ara4O; Undecaprenyl phosphate alpha-L-Ara4FN; Undecaprenyl phosphate alpha-L-Ara4N; alpha-D-Arabinopyranose 1-phosphate; N-Acetylmuramic acid 6-phosphate; GDP-D-arabinopyranose; CDP-4-dehydro-3,6-dideoxy-D-glucose epimer; CDP-ascarylose; UDP-4-keto-rhamnose; N-Acetyl-alpha-D-galactosamine 1-phosphate; UDP-L-arabinofuranose; UDP-2,3-diacetamido-2,3-dideoxy-alpha-D-glucuronate; UDP-2,3-diacetamido-2,3-dideoxy-alpha-D-mannuronate; 1,6-Anhydro-N-acetyl-beta-muramate; UDP-2-acetamido-2,6-dideoxy-beta-L-arabino-hexos-4-ulose; UDP-4-amino-4,6-dideoxy-N-acetyl-beta-L-altrosamine; UDP-2,4-bis(acetamido)-2,4,6-trideoxy-beta-L-altropyranose; 2,4-Bis(acetamido)-2,4,6-trideoxy-beta-L-altropyranose; Pseudaminic acid; CMP-pseudaminic acid; UDP-N,N'-diacetylbacillosamine; UDP-2-acetamido-3-amino-2,3-dideoxy-alpha-D-glucuronate; UDP-2-acetamido-2-deoxy-alpha-D-ribo-hex-3-uluronate; N,N'-Diacetyllegionaminate; CMP-N,N'-diacetyllegionaminate; 2,4-Diacetamido-2,4,6-trideoxy-D-mannopyranose; GDP-4-amino-4,6-dideoxy-alpha-D-mannose; GDP-4-acetamido-4,6-dideoxy-alpha-D-mannose; 3-Deoxy-D-glycero-D-galacto-non-2-ulopyranosonate; N-Acetylmuramic acid alpha-1-phosphate; 3-Deoxy-D-glycero-D-galacto-non-2-ulopyranosonate 9-phosphate; CMP-3-deoxy-D-glycero-D-galacto-non-2-ulopyranosonate; alpha-D-Galactosamine 1-phosphate; UDP-N-acetyl-alpha-D-xylosamine

Name of this pathway: Amino sugar and nucleotide sugar metabolism - Escherichia coli B C3029
KEGG pathway ecob00520
Class: Metabolism > Carbohydrate metabolism

Modules complete in this genome
* UDP-Glc biosynthesis, Glc => UDP-Glc (M00549)
* UDP-GlcNAc biosynthesis, prokaryotes, Fru-6P => UDP-GlcNAc (M00909)
* UDP-MurNAc biosynthesis, Fru-6P => UDP-MurNAc (M00995)
* GDP-Man biosynthesis, Fru-6P => GDP-Man (M01000)

Related pathways
* Glycolysis / Gluconeogenesis; Pentose and glucuronate interconversions; Fructose and mannose metabolism; Galactose metabolism; Ascorbate and aldarate metabolism; Starch and sucrose metabolism; Polyketide sugar unit biosynthesis; Acarbose and validamycin biosynthesis; Lipopolysaccharide biosynthesis; Peptidoglycan biosynthesis
